Sulfur cycle - Mycobacterium tuberculosis KZN 605
KEGG pathway mtz01320
Organism: Mycobacterium tuberculosis KZN 605 (Prokaryotes > Bacteria > Actinomycetota > Mycobacterium)
Genes are placed on KEGG's reference pathway by orthology. The organism may not use every step.
Class: Pathway map

Sulfur is one of the six most common chemical elements CHNOPS that constitute living organisms. This map shows a biogeochemical cycle of sulfur compounds and how different microorganisms are responsible for chemical transformations under different environments including atmospheric, hydrospheric and lithospheric environments. Details of chemical reactions and responsible enzymes are shown in map00920 for Sulfur metabolism. Here chemical transformations are represented by KEGG modules, including sulfur reduction from elemental sulfur to hydrogen sulfide by sulfur-reducing bacteria and archaea, sulfide oxidation from hydrogen sulfide to elemental sulfur by sulfur-oxidizing phototrophs, sulfur oxidataion from thiosulfate to sulfate by sulfur-oxidizing chemotrophs, dissimilatory sulfate reduction by sulfate-reducing bacteria and archaea, and assimilatory sulfate reduction by both prokaryotes and eukaryotes excluding animals.

Assimilatory sulfate reduction, sulfate => H2S (module M00176, complete in this genome):
(1) Sulfate => Adenylyl sulfate. ATP + Sulfate <=> Diphosphate + Adenylyl sulfate (R00529, EC 2.7.7.4). Catalysed by bifunctional enzyme CysN/CysC: TBXG_002675; sulfate adenylyltransferase subunit 2: TBXG_002676.
(2) Adenylyl sulfate => 3'-Phosphoadenylyl sulfate. ATP + Adenylyl sulfate <=> ADP + 3'-Phosphoadenylyl sulfate (R00509, EC 2.7.1.25). Catalysed by bifunctional enzyme CysN/CysC: TBXG_002675.
(3) 3'-Phosphoadenylyl sulfate => Sulfite. Thioredoxin + 3'-Phosphoadenylyl sulfate <=> Thioredoxin disulfide + Sulfite + Adenosine 3',5'-bisphosphate (R02021, EC 1.8.4.8). Catalysed by phosphoadenosine phosphosulfate reductase: TBXG_001569.
(4) Sulfite => Hydrogen sulfide. Hydrogen sulfide + 6 Oxidized ferredoxin + 3 H2O <=> Sulfite + 6 Reduced ferredoxin + 6 H+ (R00859, EC 1.8.7.1). Catalysed by sulfite reductase (ferredoxin): TBXG_001570.

Further reactions:
* Hydrogen sulfide => L-Cysteine. O-Acetyl-L-serine + Hydrogen sulfide <=> L-Cysteine + Acetate (R00897, EC 2.5.1.47). Catalysed by cysteine synthase: TBXG_003697.

Modules complete in this genome:
* Cysteine biosynthesis, serine => cysteine (M00021)
* Assimilatory sulfate reduction, sulfate => H2S (M00176)
